Glycolysis / Gluconeogenesis in Desulforamulus ruminis DSM 2154
Subsystem of KBase model GCF_000215085.1, a genome-scale metabolic model of Desulforamulus ruminis DSM 2154. It holds 18 reactions and 29 genes.
The model file names no subsystems; reactions are grouped by the subsystem or pathway that their identifiers have in BiGG, VMH, KEGG or MetaCyc, so a group may be only a fragment of its pathway.

- ATP + Oxaloacetate => ADP + CO2 + Phosphoenolpyruvate in the cytosol. ATP:oxaloacetate carboxy-lyase (transphosphorylating;phosphoenolpyruvate-forming) (EC 4.1.1.49), encoded by DESRU_RS10170.
- ATP + Pyruvate <=> ADP + Phosphoenolpyruvate + H+ in the cytosol. ATP:pyruvate 2-O-phosphotransferase (EC 2.7.1.40), encoded by DESRU_RS06905.
- 2-Phospho-D-glycerate <=> H2O + Phosphoenolpyruvate in the cytosol. 2-phospho-D-glycerate hydro-lyase (phosphoenolpyruvate-forming) (EC 4.2.1.11), encoded by DESRU_RS18115.
- NAD + Phosphate + Glyceraldehyde3-phosphate <=> NADH + H+ + 1,3-Bisphospho-D-glycerate in the cytosol. D-Glyceraldehyde-3-phosphate:NAD+ oxidoreductase(phosphorylating) (EC 1.2.1.12, 1.2.1.59), encoded by DESRU_RS18135 and DESRU_RS10885.
- ATP + 3-Phosphoglycerate <=> ADP + 1,3-Bisphospho-D-glycerate in the cytosol. ATP:3-phospho-D-glycerate 1-phosphotransferase (EC 2.7.2.3), encoded by DESRU_RS18130.
- NAD + L-Lactate <=> NADH + Pyruvate + H+ in the cytosol. (S)-Lactate:NAD+ oxidoreductase (EC 1.1.1.27), encoded by DESRU_RS04280.
- Pyruvate + TPP + H+ => CO2 + 2-Hydroxyethyl-ThPP in the cytosol. pyruvate:thiamin diphosphate acetaldehydetransferase (decarboxylating) (EC 1.2.4.1, 2.2.1.6, 4.1.1.1), encoded by (DESRU_RS01860 and DESRU_RS01875 and DESRU_RS03735 and DESRU_RS01865) or (DESRU_RS00355 and DESRU_RS00360).
- Lipoamide + 2-Hydroxyethyl-ThPP <=> TPP + S-Acetyldihydrolipoamide in the cytosol. 2-(alpha-Hydroxyethyl)thiamine diphosphate:lipoamide (EC 1.2.4.1), encoded by DESRU_RS00355 and DESRU_RS00360.
- Glyceraldehyde3-phosphate <=> Glycerone-phosphate in the cytosol. D-glyceraldehyde-3-phosphate aldose-ketose-isomerase (EC 5.3.1.1), encoded by DESRU_RS18125.
- ADPglucose + glycogen(n-1) <=> ADP + Glycogen in the cytosol. glycogen synthase (ADPGlc) (EC 2.4.1.21), encoded by DESRU_RS13105.
- ATP + beta-D-Glucose <=> ADP + H+ + beta-D-Glucose 6-phosphate in the cytosol. ATP:beta-D-glucose 6-phosphotransferase (EC 2.7.1.1, 2.7.1.2), encoded by DESRU_RS03105.
- beta-D-Glucose 6-phosphate <=> D-fructose-6-phosphate in the cytosol. beta-D-Glucose 6-phosphate ketol-isomerase (EC 5.3.1.9), encoded by DESRU_RS03705.
- D-glucose-6-phosphate <=> beta-D-Glucose 6-phosphate in the cytosol. alpha-D-Glucose 6-phosphate ketol-isomerase (EC 5.1.3.15, 5.3.1.9), encoded by DESRU_RS03705.
- 2-Phospho-D-glycerate <=> 3-Phosphoglycerate in the cytosol. 2-Phospho-D-glycerate 2,3-phosphomutase (EC 5.4.2.1, 5.4.2.11, 5.4.2.12), encoded by DESRU_RS02700 or DESRU_RS18120.
- NAD + Ethanol <=> NADH + H+ + Acetaldehyde in the cytosol. Ethanol:NAD+ oxidoreductase (EC 1.1.1.1, 1.1.1.71), encoded by DESRU_RS07040 and DESRU_RS07045 and DESRU_RS03150 and DESRU_RS15125 and DESRU_RS02395.
- H2O + NAD + Acetaldehyde => NADH + Acetate + 2 H+ in the cytosol. Acetaldehyde:NAD+ oxidoreductase (EC 1.2.1.3, 1.2.1.5), encoded by DESRU_RS19295 and DESRU_RS00445.
- ATP + CoA + Acetate <=> PPi + AMP + Acetyl-CoA + H+ in the cytosol. Acetate:CoA ligase (AMP-forming) (EC 6.2.1.1), encoded by DESRU_RS07340 and DESRU_RS10010 and DESRU_RS03880.
- D-glucose-6-phosphate => Glucose-1-phosphate in the cytosol. alpha-D-Glucose 1-phosphate 1,6-phosphomutase (EC 5.4.2.2, 5.4.2.5), no gene assigned.